One subsystem of 1825069.0 (lanl/friendlyNets), a genome-scale metabolic model of Streptococcus marmotae: 6 reactions and 2 genes.
The model file names no subsystems; reactions are grouped by the subsystem or pathway that their identifiers have in BiGG, VMH, KEGG or MetaCyc, so a group may be only a fragment of its pathway.

- Hexanoyl-CoA + Acetyl-CoA <-> 3-Oxooctanoyl-CoA + CoA in the cytosol. Hexanoyl-CoA:acetyl-CoA C-acyltransferase (EC 2.3.1.16), encoded by WP_067090088.1 or WP_067086170.1.
- Octanoyl-CoA + Acetyl-CoA <-> 3-Oxodecanoyl-CoA + CoA in the cytosol. Octanoyl-CoA:acetyl-CoA C-acyltransferase (EC 2.3.1.16), encoded by WP_067090088.1 or WP_067086170.1 or WP_067090088.1 or WP_067086170.1.
- Myristoyl-CoA + Acetyl-CoA <-> 3-Oxopalmitoyl-CoA + CoA in the cytosol. myristoyl-CoA:acetylCoA C-myristoyltransferase (EC 2.3.1.155, 2.3.1.16), encoded by WP_067090088.1 or WP_067086170.1.
- Decanoyl-CoA + Acetyl-CoA <-> 3-Oxododecanoyl-CoA + CoA in the cytosol. Decanoyl-CoA:acetyl-CoA C-acyltransferase (EC 2.3.1.16), encoded by WP_067090088.1 or WP_067086170.1 or WP_067090088.1 or WP_067086170.1.
- Acetyl-CoA + Butyryl-CoA <-> 3-Oxohexanoyl-CoA + CoA in the cytosol. butanoyl-CoA:acetyl-CoA C-butanoyltransferase (EC 2.3.1.16, 2.3.1.9), encoded by WP_067090088.1 or WP_067086170.1 or WP_067090088.1 or WP_067086170.1.
- Lauroyl-CoA + Acetyl-CoA <-> 3-Oxotetradecanoyl-CoA + CoA in the cytosol. Lauroyl-CoA:acetyl-CoA C-acyltransferase (EC 2.3.1.16), encoded by WP_067090088.1 or WP_067086170.1 or WP_067090088.1 or WP_067086170.1.

Subsystem: Fatty acid elongation